One subsystem of SRR9205581.asm1 (Gibbons-Lab/2021_microbiome_course_data), a genome-scale metabolic model of an organism or community that the file does not name: 15 reactions and 15 genes.
The model file names no subsystems; reactions are grouped by the subsystem or pathway that their identifiers have in BiGG, VMH, KEGG or MetaCyc, so a group may be only a fragment of its pathway.

1. Alkaline phosphatase  Dihydroneopterin, EC 3.1.3.1
   2-Amino-4-hydroxy-6-(erythro-1,2,3-trihydroxypropyl)dihydropteridine triphosphate + 3 H2O → Dihydroneopterin + 2 H+ + 3 Phosphate  (cytosol)
   Genes: k141_4_112
   KEGG R04620; MetaNetX MNXR139295

2. Folate reductase, EC 1.5.1.3
   Folate + NADPH + H+ → 7,8-Dihydrofolate + NADP+  (cytosol)
   Genes: k141_37_129
   Rhea 31103, 31104; KEGG R02236; MetaNetX MNXR97400

3. Formate-tetrahydrofolate ligase, EC 6.3.4.3
   ATP + Formate + 5,6,7,8-Tetrahydrofolate → 10-Formyltetrahydrofolate + ADP + Phosphate  (cytosol)
   Genes: k141_37_290
   Rhea 20221, 20222; KEGG R00943; MetaNetX MNXR99672

4. Methenyltetrahydrofolate cyclohydrolase, EC 1.5.1.15, 3.5.4.9
   H2O + 5,10-Methenyltetrahydrofolate ⇌ 10-Formyltetrahydrofolate + H+  (cytosol)
   Genes: k141_37_290 or k141_39_83
   Rhea 23700, 23701; KEGG R01655; MetaNetX MNXR101748

5. Glycine Cleavage System, EC 1.4.4.2, 1.8.1.4, 2.1.2.10
   Glycine + NAD+ + 5,6,7,8-Tetrahydrofolate → CO2 + 5,10-Methylenetetrahydrofolate + NADH + Ammonium  (cytosol)
   Genes: k141_8_148 or (k141_8_147 and k141_8_148) or (k141_39_35 and k141_8_147 and k141_8_148) or (k141_8_147 and k141_8_148 and k141_8_149) or (k141_39_35 and k141_8_147 and k141_8_148 and k141_8_149)
   Rhea 27758, 27759; KEGG R01221; MetaNetX MNXR100330

6. Methylenetetrahydrofolate dehydrogenase (NADP), EC 1.5.1.5
   5,10-Methylenetetrahydrofolate + NADP+ ⇌ 5,10-Methenyltetrahydrofolate + NADPH  (cytosol)
   Genes: k141_37_290 or k141_39_83
   Rhea 22812, 22813; KEGG R01220; MetaNetX MNXR101749

7. Methenyltetrahydrofolate cyclohydrolase, EC 1.5.1.15, 3.5.4.9
   H2O + 5,10-Methenyltetrahydrofolate → 10-Formyltetrahydrofolate + H+  (cytosol)
   Genes: k141_39_83
   Rhea 23700, 23701; KEGG R01655; MetaNetX MNXR101748

8. Tetrahydrofolate aminomethyltransferase, EC 2.1.2.10
   H2O + 5,10-Methenyltetrahydrofolate → 5-Formyltetrahydrofolate + H+  (cytosol)
   Genes: k141_39_94 or k141_8_149
   Rhea 34767, 34768; KEGG R02300; MetaNetX MNXR99614

9. Aminomethyltransferase, EC 2.1.2.10
   5-Formyltetrahydrofolate + H+ → H2O + 5,10-Methenyltetrahydrofolate  (cytosol)
   Genes: k141_8_149
   Rhea 34767, 34768; KEGG R02300; MetaNetX MNXR99614

10. 5 formethyltetrahydrofolate cyclo ligase, EC 6.3.3.2
   5-Formyltetrahydrofolate + ATP → ADP + 5,10-Methenyltetrahydrofolate + Phosphate  (cytosol)
   Genes: k141_37_386
   Rhea 10488, 10489; KEGG R02301; MetaNetX MNXR99668

11. Methylenetetrahydrofolate dehydrogenase  NAD, EC 1.5.1.15
   5,10-Methylenetetrahydrofolate + NAD+ → 5,10-Methenyltetrahydrofolate + NADH  (cytosol)
   Genes: k141_39_83
   Rhea 22892, 22893; KEGG R01218; MetaNetX MNXR101750

12. 5,10-methylenetetrahydrofolate reductase (NADH), EC 1.5.1.20
   2 H+ + 5,10-Methylenetetrahydrofolate + NADH → 5-Methyltetrahydrofolate + NAD+  (cytosol)
   Genes: k141_32_17 or k141_8_8
   Rhea 19821, 19822; KEGG R07168; MetaNetX MNXR101751

13. 5 10 methylenetetrahydrofolatereductase  NADPH, EC 1.5.1.20
   2 H+ + 5,10-Methylenetetrahydrofolate + NADPH → 5-Methyltetrahydrofolate + NADP+  (cytosol)
   Genes: k141_32_17 or k141_37_190 or k141_8_8
   Rhea 19817, 19818; KEGG R01224; MetaNetX MNXR101752

14. 2-amino-4-hydroxy-6-hydroxymethyldihydropteridine diphosphokinase
   2 Amino 4 hydroxy 6 hydroxymethyl 7 8 dihydropteridine + ATP → 2 Amino 4 hydroxy 6 hydroxymethyl 7 8 dihydropteridine diphosphate + AMP + H+  (cytosol)
   Genes: k141_30_76
   MetaNetX MNXR138523

15. Dihydropteroate synthase, EC 2.5.1.15
   2 Amino 4 hydroxy 6 hydroxymethyl 7 8 dihydropteridine diphosphate + 4-Aminobenzoate → Dihydropteroate + Diphosphate  (cytosol)
   Genes: k141_46_35
   MetaNetX MNXR143108

Subsystem: Folate Metabolism